One subsystem of KBase model GCF_001548055.1, a genome-scale metabolic model of Sulfurospirillum cavolei: 4 reactions and 5 genes.
The model file names no subsystems; reactions are grouped by the subsystem or pathway that their identifiers have in BiGG, VMH, KEGG or MetaCyc, so a group may be only a fragment of its pathway.

1. 2-phenylacetamide amidohydrolase, EC 3.5.1.4
   H2O + H+ + 2-Phenylacetamide ⇌ NH3 + PACT  (cytosol)
   Genes: UCH003_RS04375 and UCH003_RS00170
   KEGG R02540

2. 4-hydroxy-2-oxopentanoate pyruvate-lyase (acetaldehyde-forming), EC 4.1.3.39
   Pyruvate + Acetaldehyde ⇌ 4-Hydroxy-2-oxovalerate  (cytosol)
   Genes: UCH003_RS02885
   KEGG R00750

3. 2-oxopent-4-enoate hydratase, EC 4.2.1.80
   H2O + Oxopent-4-enoate → 4-Hydroxy-2-oxovalerate  (cytosol)
   Genes: UCH003_RS13455
   KEGG R02601

4. L-Phenylalanine:2-oxoglutarate aminotransferase, EC 2.6.1.1, 2.6.1.5, 2.6.1.57
   2-Oxoglutarate + L-Phenylalanine ⇌ L-Glutamate + Phenylpyruvate  (cytosol)
   Genes: UCH003_RS12645
   KEGG R00694

Genes: UCH003_RS04375, UCH003_RS00170, UCH003_RS02885, UCH003_RS13455, UCH003_RS12645

Subsystem: Phenylalanine metabolism